AGORA2 Bacillus cereus HuA3 9: Fluorobenzoate degradation
Organism: Bacillus cereus HuA3 9
3 reactions and 1 gene.

1. 3-fluorocyclohexadiene-cis,cis-1,2-diol-1-carboxylate:NAD+oxidoreductase (decarboxylating) (3FCHDCOR)
   3-Fluorocyclohexadiene-cis,cis-1,2-diol-1-carboxylate + NAD+ -> 3-Fluorocatechol + CO2 + NADH  (cytosol)
   Genes: WP_002065283.1

2. 4-fluorocyclohexadiene-cis,cis-1,2-diol-1-carboxylate:NAD+oxidoreductase (decarboxylating) (4FCHDCOR)
   4-Fluorocyclohexadiene-cis,cis-1,2-diol-1-carboxylate + NAD+ <-> 4-Fluorocatechol + CO2 + NADH  (cytosol)
   Genes: WP_002065283.1

3. 5-Fluorocyclohexadiene-cis,cis-1,2-diol-1-carboxylate:NAD+oxidoreductase (decarboxylating) (5FCHDCOR)
   5-Fluorocyclohexadiene-cis,cis-1,2-diol-1-carboxylate + NAD+ <-> 4-Fluorocatechol + CO2 + NADH  (cytosol)
   Genes: WP_002065283.1